AGORA2 Escherichia coli P0305260 1: Lipopolysaccharide biosynthesis
Organism: Escherichia coli P0305260 1
30 reactions and 20 genes.

1. 3-deoxy-D-manno-octulosonic-acid 8-phosphate synthease, reversible (KDOPSr), EC 2.5.1.55
   D-Arabinose 5-phosphate + H2O + Phosphoenolpyruvate <=> 3-Deoxy-D-manno-octulosonate 8-phosphate + phosphate  (cytosol)
   Genes: ECP03052601_RS06040
   MetaNetX MNXR3176

2. 3-deoxy-manno-octulosonate-8-phosphatase (KDOPP), EC 3.1.3.45
   H2O + 3-Deoxy-D-manno-octulosonate 8-phosphate => 3-Deoxy-D-manno-2-octulosonate + phosphate  (cytosol)
   Genes: ECP03052601_RS16540
   MetaNetX MNXR3175

3. 3-deoxy-manno-octulosonate cytidylyltransferase (KDOCT2), EC 2.7.7.38
   CTP + 3-Deoxy-D-manno-2-octulosonate => CMP-3-deoxy-D-manno-octulosonate + Diphosphate  (cytosol)
   Genes: ECP03052601_RS04595
   MetaNetX MNXR69298

4. 3-deoxy-D-manno-octulosonic acid transferase (CDOSKT), EC 2.4.99.13
   CMP-3-deoxy-D-manno-octulosonate + KDO-lipid IV(A) <=> CMP + H+ + KDO(2)-lipid IV(A)  (cytosol)
   MetaNetX MNXR3620

5. Endotoxin Synthesis (lauroyl transferase) (EDTXS1), EC 2.3.1.-
   Dodecanoyl-ACP (n-C12:0ACP) + KDO(2)-lipid IV(A) => acyl carrier protein + KDO(2)-lipid IV(A) with laurate  (cytosol)
   Genes: ECP03052601_RS05320 or ECP03052601_RS12525 or ECP03052601_RS09345
   MetaNetX MNXR37169

6. Endotoxin Synthesis (myristoyl transferase) (EDTXS2), EC 2.3.1.-
   KDO(2)-lipid IV(A) with laurate + Myristoyl-ACP (n-C14:0ACP) => acyl carrier protein + KDO(2)-lipid (A)  (cytosol)
   MetaNetX MNXR26675

7. heptosyltransferase I (LPS core synthesis) (HEPT1), EC 2.4.1.-
   ADP-L-glycero-D-manno-heptose + KDO(2)-lipid (A) => ADP + H+ + heptosyl-kdo2-lipidA  (cytosol)
   Genes: ECP03052601_RS18735
   MetaNetX MNXR2941

8. heptosyltransferase II (LPS core synthesis) (HEPT2), EC 2.4.1.-
   ADP-L-glycero-D-manno-heptose + heptosyl-kdo2-lipidA => ADP + H+ + heptosyl-heptosyl-kdo2-lipidA  (cytosol)
   Genes: ECP03052601_RS18730
   MetaNetX MNXR2942

9. LPS heptose kinase I (LPS core synthesis) (HEPK1), EC 2.7.1.166
   ATP + heptosyl-heptosyl-kdo2-lipidA => ADP + H+ + phospho-heptosyl-heptosyl-kdo2-lipidA  (cytosol)
   Genes: ECP03052601_RS18770
   MetaNetX MNXR69227

10. heptosyltransferase III (LPS core synthesis) (HEPT3), EC 2.4.1.-
   ADP-L-glycero-D-manno-heptose + phospho-heptosyl-heptosyl-kdo2-lipidA => ADP + H+ + heptosyl-phospho-heptosyl-heptosyl-kdo2-lipidA  (cytosol)
   Genes: ECP03052601_RS18780
   MetaNetX MNXR83108

11. LPS heptose kinase II (LPS core synthesis) (HEPK2), EC 2.7.1.167
   ATP + heptosyl-phospho-heptosyl-heptosyl-kdo2-lipidA => ADP + H+ + phospho-heptosyl-phospho-heptosyl-heptosyl-kdo2-lipidA  (cytosol)
   Genes: ECP03052601_RS18755
   MetaNetX MNXR69228

12. 3-deoxy-D-manno-octulosonic acid transferase III (LPS core biosynthesis) (MOAT3C), EC 2.4.99.12
   CMP-3-deoxy-D-manno-octulosonate + phospho-heptosyl-phospho-heptosyl-heptosyl-kdo2-lipidA => CMP + H+ + kdo-phospho-heptosyl-phospho-heptosyl-heptosyl-kdo2-lipidA  (cytosol)
   MetaNetX MNXR69478

13. rhamnosyltransferase I (LPS core biosynthesis) (RHAT1), EC 2.4.1.-
   dTDP-L-rhamnose + kdo-phospho-heptosyl-phospho-heptosyl-heptosyl-kdo2-lipidA => dTDP + H+ + inner core oligosaccharide lipid A (E coli)  (cytosol)
   MetaNetX MNXR94267

14. glucosyltransferase I (LPS core synthesis) (GLCTR1), EC 2.4.1.-
   inner core oligosaccharide lipid A (E coli) + UDPglucose => glucosyl-inner core oligosaccharide lipid A + H+ + UDP  (cytosol)
   Genes: ECP03052601_RS18775
   MetaNetX MNXR94192

15. galactosyltransferase I (LPS core synthesis) (GALT1), EC 2.4.1.-
   glucosyl-inner core oligosaccharide lipid A + UDPglucose => galactosyl-glucosyl-inner core oligosaccharide lipid A + H+ + UDP  (cytosol)
   MetaNetX MNXR69104

16. glucosyltransferase II (LPS core synthesis) (GLCTR2), EC 2.4.1.-
   galactosyl-glucosyl-inner core oligosaccharide lipid A + UDPglucose => glucosyl-galactosyl-glucosyl-inner core oligosaccharide lipid A + H+ + UDP  (cytosol)
   MetaNetX MNXR69158

17. glucosyltransferase III (LPS core synthesis) (GLCTR3), EC 2.4.1.-
   glucosyl-galactosyl-glucosyl-inner core oligosaccharide lipid A + UDPglucose => glucosyl-glucosyl-galactosyl-glucosyl-inner core oligosaccharide lipid A + H+ + UDP  (cytosol)
   Genes: ECP03052601_RS18750
   MetaNetX MNXR69159

18. heptosyltransferase IV (LPS core synthesis) (HEPT4), EC 2.4.1.56
   ADP-L-glycero-D-manno-heptose + glucosyl-glucosyl-galactosyl-glucosyl-inner core oligosaccharide lipid A => ADP + core oligosaccharide lipid A + H+  (cytosol)
   MetaNetX MNXR83109

19. 3-deoxy-D-manno-octulosonic acid transferase (MOAT), EC 2.4.99.12
   CMP-3-deoxy-D-manno-octulosonate + 2,3,23-Tetrakis(beta-hydroxymyristoyl)-D-glucosaminyl-1,6-beta-D-glucosamine 1,4-bisphosphate => CMP + H+ + KDO-lipid IV(A)  (cytosol)
   MetaNetX MNXR3619

20. sedoheptulose 7-phosphate isomerase (reversible) (S7PIr), EC 5.3.1.-
   Sedoheptulose 7-phosphate <=> D-Glycero-D-manno-heptose 7-phosphate  (cytosol)
   MetaNetX MNXR19002

21. D-glycero-D-manno-heptose 7-phosphate kinase (GMHEPK), EC 2.7.1.167, 2.7.7.70
   ATP + D-Glycero-D-manno-heptose 7-phosphate => ADP + D-Glycero-D-manno-heptose 1,7-bisphosphate + H+  (cytosol)
   MetaNetX MNXR58824

22. D-glycero-D-manno-heptose 1,7-bisphosphate phosphatase (GMHEPPA), EC 3.1.3.82, 3.1.3.83
   D-Glycero-D-manno-heptose 1,7-bisphosphate + H2O => D-Glycero-D-manno-heptose 1-phosphate + phosphate  (cytosol)
   Genes: ECP03052601_RS24150
   MetaNetX MNXR2786

23. D-glycero-D-manno-hepose 1-phosphate adenyltransferase (GMHEPAT), EC 2.7.1.167, 2.7.7.70
   ATP + D-Glycero-D-manno-heptose 1-phosphate + H+ => ADP-D-glycero-D-manno-heptose + Diphosphate  (cytosol)
   MetaNetX MNXR74523

24. ADP-D-glycero-D-manno-heptose epimerase (AGMHE), EC 5.1.3.20
   ADP-D-glycero-D-manno-heptose => ADP-L-glycero-D-manno-heptose  (cytosol)
   Genes: ECP03052601_RS18725
   MetaNetX MNXR74422

25. dTDP-4-dehydrorhamnose reductase, reversible (TDPDRRr), EC 1.1.1.133
   dTDP-4-dehydro-6-deoxy-L-mannose(2-) + H+ + NADPH <=> dTDP-L-rhamnose + NADP+  (cytosol)
   MetaNetX MNXR69950

26. UDP-3-O-acetylglucosamine deacetylase (UHGADA), EC 3.5.1.108
   H2O + UDP-3-O-(3-hydroxytetradecanoyl)-N-acetylglucosamine => Acetate + UDP-3-O-(3-hydroxytetradecanoyl)-D-glucosamine  (cytosol)
   Genes: ECP03052601_RS23625
   MetaNetX MNXR56025

27. UDP-3-O-(3-hydroxymyristoyl)glucosamine acyltransferase (U23GAAT), EC 2.3.1.191
   (R)-3-Hydroxytetradecanoyl-[acyl-carrier protein] + UDP-3-O-(3-hydroxytetradecanoyl)-D-glucosamine => acyl carrier protein + H+ + UDP-2,3-bis(3-hydroxytetradecanoyl)glucosamine  (cytosol)
   Genes: ECP03052601_RS24040
   MetaNetX MNXR38093

28. Lipid A disaccaride synthase (LPADSS), EC 2.4.1.182
   2,3-Bis(3-hydroxytetradecanoyl)-beta-D-glucosaminyl 1-phosphate + UDP-2,3-bis(3-hydroxytetradecanoyl)glucosamine => H+ + Lipid A Disaccharide + UDP  (cytosol)
   Genes: ECP03052601_RS24055
   MetaNetX MNXR55674

29. Tetraacyldisaccharide 4kinase (TDSK), EC 2.7.1.130
   ATP + Lipid A Disaccharide => ADP + H+ + 2,3,23-Tetrakis(beta-hydroxymyristoyl)-D-glucosaminyl-1,6-beta-D-glucosamine 1,4-bisphosphate  (cytosol)
   Genes: ECP03052601_RS04580
   MetaNetX MNXR5010

30. UDP-sugar hydrolase (USHD), EC 3.6.1.45
   H2O + UDP-2,3-bis(3-hydroxytetradecanoyl)glucosamine => 2 H+ + 2,3-Bis(3-hydroxytetradecanoyl)-beta-D-glucosaminyl 1-phosphate + UMP  (cytosol)
   Genes: ECP03052601_RS02100
   MetaNetX MNXR5314

Genes: ECP03052601_RS18725, ECP03052601_RS05320, ECP03052601_RS12525, ECP03052601_RS09345, ECP03052601_RS18775, ECP03052601_RS18750, ECP03052601_RS24150, ECP03052601_RS18770, ECP03052601_RS18755, ECP03052601_RS18735, ECP03052601_RS18730, ECP03052601_RS18780, ECP03052601_RS04595, ECP03052601_RS16540, ECP03052601_RS06040, ECP03052601_RS24055, ECP03052601_RS04580, ECP03052601_RS24040, ECP03052601_RS23625, ECP03052601_RS02100